EMBL GEMs Yersinia enterocolitica subsp enterocolitica 8081: Transport, Inner Membrane (part 1 of 2)
Organism: Yersinia enterocolitica subsp enterocolitica 8081
265 reactions and 210 genes.
The model file names no subsystems; reactions are grouped by the subsystem or pathway that their identifiers have in BiGG, VMH, KEGG or MetaCyc, so a group may be only a fragment of its pathway.

- 1,2-Diacyl-sn-glycerol (dihexadec-9-enoyl, n-C16:1) [periplasm] → 1,2-Diacyl-sn-glycerol (dihexadec-9-enoyl, n-C16:1) [cytosol]. 1,2 diacylglycerol transport via flipping (periplasm to cytoplasm, n-C16:1), no gene assigned.
- 1,2-Diacyl-sn-glycerol (dioctadec-11-enoyl, n-C18:1) [periplasm] → 1,2-Diacyl-sn-glycerol (dioctadec-11-enoyl, n-C18:1) [cytosol]. 1,2 diacylglycerol transport via flipping (periplasm to cytoplasm, n-C18:1), no gene assigned.
- (R)-Propane-1,2-diol [periplasm] ⇌ (R)-Propane-1,2-diol [cytosol]. (R)-Propane-1,2-diol facilitated transport (periplasm), no gene assigned.
- (S)-Propane-1,2-diol [periplasm] ⇌ (S)-Propane-1,2-diol [cytosol]. (S)-Propane-1,2-diol facilitated transport (periplasm), encoded by YP_001006918.1.
- ATP [cytosol] + H2O [cytosol] + 1,4-alpha-D-glucan [periplasm] → 1,4-alpha-D-glucan [cytosol] + ADP [cytosol] + H+ [cytosol] + Phosphate [cytosol]. 1,4-alpha-D-glucan transport via ABC system (periplasm), encoded by YP_001008011.1 and YP_001008013.1 and YP_001008014.1 and YP_001008015.1.
- 2-dodecanoyl-sn-glycerol 3-phosphate [periplasm] → 2-dodecanoyl-sn-glycerol 3-phosphate [cytosol]. 2-Acyl-sn-glycero-3-phosphatidate (n-C12:0) transporter via facilitated diffusion (periplasm), encoded by YP_001007499.1.
- 2-tetradecanoyl-sn-glycerol 3-phosphate [periplasm] → 2-tetradecanoyl-sn-glycerol 3-phosphate [cytosol]. 2-Acyl-sn-glycero-3-phosphatidate (n-C14:0) transporter via facilitated diffusion (periplasm), encoded by YP_001007499.1.
- 2-tetradec-7-enoyl-sn-glycerol 3-phosphate [periplasm] → 2-tetradec-7-enoyl-sn-glycerol 3-phosphate [cytosol]. 2-Acyl-sn-glycero-3-phosphatidate (n-C14:1) transporter via facilitated diffusion (periplasm), encoded by YP_001007499.1.
- 2-hexadecanoyl-sn-glycerol 3-phosphate [periplasm] → 2-hexadecanoyl-sn-glycerol 3-phosphate [cytosol]. 2-Acyl-sn-glycero-3-phosphatidate (n-C16:0) transporter via facilitated diffusion (periplasm), encoded by YP_001007499.1.
- 2-hexadec-9-enoyl-sn-glycerol 3-phosphate [periplasm] → 2-hexadec-9-enoyl-sn-glycerol 3-phosphate [cytosol]. 2-Acyl-sn-glycero-3-phosphatidate (n-C16:1) transporter via facilitated diffusion (periplasm), encoded by YP_001007499.1.
- 2-octadecanoyl-sn-glycerol 3-phosphate [periplasm] → 2-octadecanoyl-sn-glycerol 3-phosphate [cytosol]. 2-Acyl-sn-glycero-3-phosphatidate (n-C18:0) transporter via facilitated diffusion (periplasm), encoded by YP_001007499.1.
- 2-octadec-11-enoyl-sn-glycerol 3-phosphate [periplasm] → 2-octadec-11-enoyl-sn-glycerol 3-phosphate [cytosol]. 2-Acyl-sn-glycero-3-phosphatidate (n-C18:1) transporter via facilitated diffusion (periplasm), encoded by YP_001007499.1.
- 2-Acyl-sn-glycero-3-phosphoethanolamine (n-C12:0) [periplasm] → 2-Acyl-sn-glycero-3-phosphoethanolamine (n-C12:0) [cytosol]. 2-Acyl-sn-glycero-3-phosphoethanolamine (n-C12:0) transporter via facilitated diffusion (periplasm), encoded by YP_001007499.1.
- 2-Acyl-sn-glycero-3-phosphoethanolamine (n-C14:0) [periplasm] → 2-Acyl-sn-glycero-3-phosphoethanolamine (n-C14:0) [cytosol]. 2-Acyl-sn-glycero-3-phosphoethanolamine (n-C14:0) transporter via facilitated diffusion (periplasm), encoded by YP_001007499.1.
- 2-Acyl-sn-glycero-3-phosphoethanolamine (n-C14:1) [periplasm] → 2-Acyl-sn-glycero-3-phosphoethanolamine (n-C14:1) [cytosol]. 2-Acyl-sn-glycero-3-phosphoethanolamine (n-C14:1) transporter via facilitated diffusion (periplasm), encoded by YP_001007499.1.
- 2-Acyl-sn-glycero-3-phosphoethanolamine (n-C16:0) [periplasm] → 2-Acyl-sn-glycero-3-phosphoethanolamine (n-C16:0) [cytosol]. 2-Acyl-sn-glycero-3-phosphoethanolamine (n-C16:0) transporter via facilitated diffusion (periplasm), encoded by YP_001007499.1.
- 2-Acyl-sn-glycero-3-phosphoethanolamine (n-C16:1) [periplasm] → 2-Acyl-sn-glycero-3-phosphoethanolamine (n-C16:1) [cytosol]. 2-Acyl-sn-glycero-3-phosphoethanolamine (n-C16:1) transporter via facilitated diffusion (periplasm), encoded by YP_001007499.1.
- 2-Acyl-sn-glycero-3-phosphoethanolamine (n-C18:0) [periplasm] → 2-Acyl-sn-glycero-3-phosphoethanolamine (n-C18:0) [cytosol]. 2-Acyl-sn-glycero-3-phosphoethanolamine (n-C18:0) transporter via facilitated diffusion (periplasm), encoded by YP_001007499.1.
- 2-Acyl-sn-glycero-3-phosphoethanolamine (n-C18:1) [periplasm] → 2-Acyl-sn-glycero-3-phosphoethanolamine (n-C18:1) [cytosol]. 2-Acyl-sn-glycero-3-phosphoethanolamine (n-C18:1) transporter via facilitated diffusion (periplasm), encoded by YP_001007499.1.
- 2-Acyl-sn-glycero-3-phosphoglycerol (n-C12:0) [periplasm] → 2-Acyl-sn-glycero-3-phosphoglycerol (n-C12:0) [cytosol]. 2-Acyl-sn-glycero-3-phosphoglycerol (n-C12:0) transporter via facilitated diffusion (periplasm), encoded by YP_001007499.1.
- 2-Acyl-sn-glycero-3-phosphoglycerol (n-C14:0) [periplasm] → 2-Acyl-sn-glycero-3-phosphoglycerol (n-C14:0) [cytosol]. 2-Acyl-sn-glycero-3-phosphoglycerol (n-C14:0) transporter via facilitated diffusion (periplasm), encoded by YP_001007499.1.
- 2-Acyl-sn-glycero-3-phosphoglycerol (n-C14:1) [periplasm] → 2-Acyl-sn-glycero-3-phosphoglycerol (n-C14:1) [cytosol]. 2-Acyl-sn-glycero-3-phosphoglycerol (n-C14:1) transporter via facilitated diffusion (periplasm), encoded by YP_001007499.1.
- 2-Acyl-sn-glycero-3-phosphoglycerol (n-C16:0) [periplasm] → 2-Acyl-sn-glycero-3-phosphoglycerol (n-C16:0) [cytosol]. 2-Acyl-sn-glycero-3-phosphoglycerol (n-C16:0) transporter via facilitated diffusion (periplasm), encoded by YP_001007499.1.
- 2-Acyl-sn-glycero-3-phosphoglycerol (n-C16:1) [periplasm] → 2-Acyl-sn-glycero-3-phosphoglycerol (n-C16:1) [cytosol]. 2-Acyl-sn-glycero-3-phosphoglycerol (n-C16:1) transporter via facilitated diffusion (periplasm), encoded by YP_001007499.1.
- 2-Acyl-sn-glycero-3-phosphoglycerol (n-C18:0) [periplasm] → 2-Acyl-sn-glycero-3-phosphoglycerol (n-C18:0) [cytosol]. 2-Acyl-sn-glycero-3-phosphoglycerol (n-C18:0) transporter via facilitated diffusion (periplasm), encoded by YP_001007499.1.
- 2-Acyl-sn-glycero-3-phosphoglycerol (n-C18:1) [periplasm] → 2-Acyl-sn-glycero-3-phosphoglycerol (n-C18:1) [cytosol]. 2-Acyl-sn-glycero-3-phosphoglycerol (n-C18:1) transporter via facilitated diffusion (periplasm), encoded by YP_001007499.1.
- H+ [periplasm] + 2-Dehydro-D-gluconate [periplasm] → H+ [cytosol] + 2-Dehydro-D-gluconate [cytosol]. 2DHGLCNkt tpp, encoded by YP_001005681.1.
- 3-Hydroxypropanoate [cytosol] + H+ [cytosol] → 3-Hydroxypropanoate [periplasm] + H+ [periplasm]. 3-hydroxypropionate transport via proton symport (periplasm), no gene assigned.
- H+ [periplasm] + 4-Hydroxyphenylacetate [periplasm] → H+ [cytosol] + 4-Hydroxyphenylacetate [cytosol]. 4 hydroxyphenylacetate transport in via proton symport periplasm, encoded by YP_001007377.1 or YP_001007775.1.
- H+ [periplasm] + 4-Hydroxy-L-threonine [periplasm] ⇌ 4-Hydroxy-L-threonine [cytosol] + H+ [cytosol]. 4-hydroxy-L-threonine transport, encoded by YP_001004715.1.
- 5-Dehydro-D-gluconate [periplasm] + H+ [periplasm] ⇌ 5-Dehydro-D-gluconate [cytosol] + H+ [cytosol]. 5-Dehydro-D-gluconate transport via proton symport, reversible (periplasm), no gene assigned.
- 5-Methylthio-D-ribose [cytosol] + H+ [cytosol] → 5-Methylthio-D-ribose [periplasm] + H+ [periplasm]. 5-Methylthio-D-ribose transport via proton symport (periplasm), no gene assigned.
- Acetoacetate [periplasm] + H+ [periplasm] ⇌ Acetoacetate [cytosol] + H+ [cytosol]. Acetoacetate transport via proton symport  (periplasm), no gene assigned.
- Acetaldehyde [periplasm] ⇌ Acetaldehyde [cytosol]. Acetaldehyde reversible transport (periplasm), spontaneous (no gene).
- Phosphoenolpyruvate [cytosol] + N-Acetyl-D-glucosamine [periplasm] → N-Acetyl-D-glucosamine 6-phosphate [cytosol] + Pyruvate [cytosol]. N-Acetyl-D-glucosamine transport via PEP:Pyr PTS  (periplasm), encoded by (YP_001005532.1 and YP_001007167.1) or (YP_001005530.1 and YP_001005532.1 and YP_001005932.1) or (YP_001005530.1 and YP_001005531.1 and YP_001005532.1 and YP_001005932.1).
- Phosphoenolpyruvate [cytosol] + N-Acetyl-D-mannosamine [periplasm] → N-Acetyl-D-mannosamine 6-phosphate [cytosol] + Pyruvate [cytosol]. N-acetyl-D-mannosamine transport via PTS  (periplasm), encoded by (YP_001005532.1 and YP_001006051.1 and YP_001006052.1 and YP_001006053.1) or (YP_001005151.1 and YP_001005152.1 and YP_001005531.1 and YP_001005532.1 and YP_001006053.1).
- Phosphoenolpyruvate [cytosol] + N-Acetylmuramate [periplasm] → N-acetylmuramate 6-phosphate [cytosol] + Pyruvate [cytosol]. N-acetylmuramate transport via PEP:Pyr PTS (periplasm), encoded by YP_001005530.1 and YP_001005531.1 and YP_001005532.1 and YP_001007845.1.
- N-Acetylneuraminate [periplasm] + H+ [periplasm] → N-Acetylneuraminate [cytosol] + H+ [cytosol]. N-acetylneuraminate proton symport (periplasm), encoded by YP_001005518.1 or YP_001008175.1.
- O-Acetyl-L-serine [cytosol] → O-Acetyl-L-serine [periplasm]. O-Acetyl-L-serine export via facilitated transport, encoded by YP_001007852.1 or YP_001008095.1.
- Acetate [periplasm] + Sodium [periplasm] ⇌ Acetate [cytosol] + Sodium [cytosol]. Na+/Acetate symport (periplasm), encoded by YP_001004688.1.
- Adenine [periplasm] + H+ [periplasm] ⇌ Adenine [cytosol] + H+ [cytosol]. Adenine transport via proton symport (reversible) (periplasm), encoded by YP_001004437.1 or YP_001007988.1 or YP_001008322.1.
- Adenosine [periplasm] + H+ [periplasm] ⇌ Adenosine [cytosol] + H+ [cytosol]. Adenosine transport in via proton symport (periplasm), encoded by YP_001004447.1 or YP_001005541.1.
- 2-Oxoglutarate [periplasm] + H+ [periplasm] ⇌ 2-Oxoglutarate [cytosol] + H+ [cytosol]. 2-oxoglutarate reversible transport via symport (periplasm), no gene assigned.
- ATP [cytosol] + H2O [cytosol] + D-Alanyl-D-alanine [periplasm] → ADP [cytosol] + D-Alanyl-D-alanine [cytosol] + H+ [cytosol] + Phosphate [cytosol]. D-alanyl-D-alanine (DalaDala) transport via ABC system (periplasm), encoded by (YP_001004855.1 and YP_001008220.1 and YP_001008221.1 and YP_001008223.1 and YP_001008224.1) or (YP_001006365.1 and YP_001008220.1 and YP_001008221.1 and YP_001008222.1 and YP_001008223.1) or (YP_001008220.1 and YP_001008221.1 and YP_001008222.1 and YP_001008223.1 and YP_001008224.1).
- L-Alanine [periplasm] + H+ [periplasm] → L-Alanine [cytosol] + H+ [cytosol]. L-alanine transport in via proton symport (periplasm), encoded by YP_001004572.1 or YP_001006207.1.
- Phosphoenolpyruvate [cytosol] + Arbutin [periplasm] → Arbutin 6-phosphate [cytosol] + Pyruvate [cytosol]. Arbutin transport via PEP:Pyr PTS (periplasm), encoded by (YP_001005531.1 and YP_001005532.1 and YP_001005579.1) or (YP_001005531.1 and YP_001005532.1 and YP_001005580.1) or (YP_001005531.1 and YP_001005532.1 and YP_001005724.1).
- L-Asparagine [periplasm] + H+ [periplasm] ⇌ L-Asparagine [cytosol] + H+ [cytosol]. L-asparagine reversible transport via proton symport (periplasm), encoded by YP_001006715.1.
- Arsenite [cytosol] + ATP [cytosol] + H2O [cytosol] → ADP [cytosol] + H+ [cytosol] + Phosphate [cytosol] + Arsenite [periplasm]. Arsenite efflux via ATP hydrolysis (periplasm) (EC 3.6.3.16), encoded by YP_001007537.1 or YP_001007633.1.
- H+ [periplasm] + Arsenate [periplasm] ⇌ Arsenate [cytosol] + H+ [cytosol]. Arsenate reversible transport via symport (periplasm), no gene assigned.
- ATP [cytosol] + H2O [cytosol] + L-Aspartate [periplasm] → ADP [cytosol] + L-Aspartate [cytosol] + H+ [cytosol] + Phosphate [cytosol]. L-aspartate transport via ABC system (periplasm) (EC 3.6.3.21), encoded by (YP_001007180.1 and YP_001007181.1 and YP_001007182.1 and YP_001007183.1) or (YP_001007180.1 and YP_001007181.1 and YP_001007183.1 and YP_001008324.1) or (YP_001007981.1 and YP_001007982.1 and YP_001007983.1 and YP_001007984.1).
- L-Aspartate [periplasm] + 2 H+ [periplasm] → L-Aspartate [cytosol] + 2 H+ [cytosol]. Aspartate transport via proton symport (2 H) (periplasm), encoded by YP_001008207.1.
- L-Aspartate [periplasm] + 3 H+ [periplasm] → L-Aspartate [cytosol] + 3 H+ [cytosol]. L-asparate transport via proton symport (3 H) (periplasm), encoded by YP_001004726.1 or YP_001005186.1.
- L-Aspartate [periplasm] + H+ [periplasm] → L-Aspartate [cytosol] + H+ [cytosol]. L-aspartate transport in via proton symport (periplasm), encoded by YP_001004691.1 or YP_001008188.1.
- Beta-Alanine [periplasm] + H+ [periplasm] → Beta-Alanine [cytosol] + H+ [cytosol]. Beta-alanine transport in via proton symport (periplasm), encoded by YP_001004572.1 or YP_001006207.1.
- H+ [periplasm] + Butanol [periplasm] ⇌ H+ [cytosol] + Butanol [cytosol]. Butanol transport via proton symport (periplasm), no gene assigned.
- ATP [cytosol] + H2O [cytosol] + Butanesulfonate [periplasm] → ADP [cytosol] + Butanesulfonate [cytosol] + H+ [cytosol] + Phosphate [cytosol]. Butanesulfonate transport via ABC system (periplasm), encoded by YP_001008091.1 and YP_001008092.1 and YP_001008093.1.
- ATP [cytosol] + H2O [cytosol] + Calcium [periplasm] → ADP [cytosol] + Calcium [cytosol] + H+ [cytosol] + Phosphate [cytosol]. Calcium transport via ABC system (periplasm) (EC 3.6.3.8), encoded by YP_001004943.1.
- Phosphoenolpyruvate [cytosol] + Cellobiose [extracellular space] → Pyruvate [cytosol] + 6pgg c [cytosol]. Cellobiose transport via PEPPyr PTS, encoded by YP_001007492.1 and YP_001007917.1 and YP_001008245.1.
- ATP [cytosol] + H2O [cytosol] + Cys-Gly [periplasm] → ADP [cytosol] + Cys-Gly [cytosol] + H+ [cytosol] + Phosphate [cytosol]. L-Cysteinylglycine (Cys-Gly) transport via ABC system (periplasm), encoded by (YP_001004855.1 and YP_001008220.1 and YP_001008221.1 and YP_001008223.1 and YP_001008224.1) or (YP_001006365.1 and YP_001008220.1 and YP_001008221.1 and YP_001008222.1 and YP_001008223.1) or (YP_001008220.1 and YP_001008221.1 and YP_001008222.1 and YP_001008223.1 and YP_001008224.1).
- Phosphoenolpyruvate [cytosol] + N,N'-diacetylchitobiose [periplasm] → Diacetylchitobiose-6-phosphate [cytosol] + Pyruvate [cytosol]. Chitobiose transport via PEP:Pyr PTS (periplasm), encoded by YP_001005531.1.
- CO2 [periplasm] ⇌ CO2 [cytosol]. CO2 transporter via diffusion (periplasm), spontaneous (no gene).
- ATP [cytosol] + H2O [cytosol] + L-Carnitine [periplasm] → ADP [cytosol] + L-Carnitine [cytosol] + H+ [cytosol] + Phosphate [cytosol]. L-carnitine transport via ABC system (periplasm), encoded by YP_001005261.1 and YP_001005262.1 and YP_001005263.1.
- L-Carnitine [periplasm] + H+ [periplasm] ⇌ L-Carnitine [cytosol] + H+ [cytosol]. L-carnitine outward transport (H+ antiport), encoded by YP_001004960.1 or YP_001007753.1.
- ATP [cytosol] + H2O [cytosol] + D-Carnitine [periplasm] → ADP [cytosol] + D-Carnitine [cytosol] + H+ [cytosol] + Phosphate [cytosol]. D-carnitine transport via ABC system (periplasm), encoded by YP_001005261.1 and YP_001005262.1 and YP_001005263.1.
- D-Carnitine [periplasm] + H+ [periplasm] ⇌ D-Carnitine [cytosol] + H+ [cytosol]. D-carnitine outward transport (H+ antiport), encoded by YP_001004960.1 or YP_001007753.1.
- Cytosine [periplasm] + H+ [periplasm] → Cytosine [cytosol] + H+ [cytosol]. Cytosine transport in via proton symport (periplasm), no gene assigned.
- ATP [cytosol] + H2O [cytosol] + Crotonobetaine [periplasm] → ADP [cytosol] + Crotonobetaine [cytosol] + H+ [cytosol] + Phosphate [cytosol]. Crotonobetaine transport via ABC system (periplasm), encoded by YP_001005261.1 and YP_001005262.1 and YP_001005263.1.
- Crotonobetaine [periplasm] + H+ [periplasm] ⇌ Crotonobetaine [cytosol] + H+ [cytosol]. Cronobetaine outward transport (H+ antiport), encoded by YP_001004960.1 or YP_001007753.1.
- ATP [cytosol] + H2O [cytosol] + D-Cysteine [periplasm] → ADP [cytosol] + D-Cysteine [cytosol] + H+ [cytosol] + Phosphate [cytosol]. D-cysteine uptake via ABC system (periplasm), no gene assigned.
- Cytidine [periplasm] + H+ [periplasm] ⇌ Cytidine [cytosol] + H+ [cytosol]. Cytidine transport in via proton symport (periplasm), encoded by YP_001004447.1 or YP_001005541.1.
- Deoxyadenosine [periplasm] + H+ [periplasm] → Deoxyadenosine [cytosol] + H+ [cytosol]. Deoxyadenosine transport in via proton symport (periplasm), encoded by YP_001004447.1 or YP_001005541.1.
- D-Alanine [periplasm] + H+ [periplasm] → D-Alanine [cytosol] + H+ [cytosol]. D-alanine transport in via proton symport (periplasm), encoded by YP_001004572.1 or YP_001006207.1.
- ATP [cytosol] + H2O [cytosol] + Meso-2,6-Diaminoheptanedioate [periplasm] → Meso-2,6-Diaminoheptanedioate [cytosol] + ADP [cytosol] + H+ [cytosol] + Phosphate [cytosol]. M-diaminopimelic acid ABC transport (periplasm), no gene assigned.
- Deoxycytidine [periplasm] + H+ [periplasm] → Deoxycytidine [cytosol] + H+ [cytosol]. Deoxycytidine transport in via proton symport (periplasm), encoded by YP_001004447.1 or YP_001005541.1.
- 2-Dehydro-3-deoxy-D-gluconate [periplasm] + H+ [periplasm] ⇌ 2-Dehydro-3-deoxy-D-gluconate [cytosol] + H+ [cytosol]. 2-dehydro-3-deoxy-D-gluconate transport via proton symport, reversible (periplasm), no gene assigned.
- Dihydroxyacetone [periplasm] ⇌ Dihydroxyacetone [cytosol]. Dihydroxyacetone transport via facilitated diffusion (periplasm), no gene assigned.
- H+ [periplasm] + D-Lactate [periplasm] ⇌ H+ [cytosol] + D-Lactate [cytosol]. D-lactate transport via proton symport (periplasm), no gene assigned.
- H+ [periplasm] + Deoxyribose [periplasm] ⇌ H+ [cytosol] + Deoxyribose [cytosol]. Deoxy D ribose transport via proton symport periplasm, encoded by YP_001006311.1.
- H+ [periplasm] + D-Serine [periplasm] → H+ [cytosol] + D-Serine [cytosol]. D-serine transport in via proton symport (periplasm), encoded by YP_001004572.1 or YP_001006207.1.
- Deoxyuridine [periplasm] + H+ [periplasm] → Deoxyuridine [cytosol] + H+ [cytosol]. Deoxyuridine transport in via proton symport (periplasm), encoded by YP_001004447.1 or YP_001005541.1.
- H+ [periplasm] + 1-deoxy-D-xylulose [periplasm] → 1-deoxy-D-xylulose [cytosol] + H+ [cytosol]. 1-deoxy-d-xyluose transport, no gene assigned.
- Ethanol [periplasm] ⇌ Ethanol [cytosol]. Ethanol reversible transport via diffusion (periplasm), spontaneous (no gene).
- 2 Phosphate [cytosol] + D-Fructose 6-phosphate [periplasm] → D-Fructose 6-phosphate [cytosol] + 2 Phosphate [periplasm]. Fructose-6-phosphate transport via phosphate antiport (periplasm), no gene assigned.
- Formaldehyde [periplasm] ⇌ Formaldehyde [cytosol]. Formaldehyde transport via diffusion (periplasm), spontaneous (no gene).
- GTP [cytosol] + H2O [cytosol] + Fe2+ [periplasm] → Fe2+ [cytosol] + GDP [cytosol] + H+ [cytosol] + Phosphate [cytosol]. Iron (II) transport via ABC system (GTP) (periplasm), encoded by YP_001006652.1.
- GTP [cytosol] + H2O [cytosol] + Fe3+ [periplasm] → Fe3+ [cytosol] + GDP [cytosol] + H+ [cytosol] + Phosphate [cytosol]. Iron (III) transport via ABC system (GTP) (periplasm), encoded by YP_001006652.1.
- ATP [cytosol] + Enterochelin [cytosol] + H2O [cytosol] → ADP [cytosol] + H+ [cytosol] + Phosphate [cytosol] + Enterochelin [periplasm]. Enterochelin transport2 via ABC system periplasm, encoded by YP_001004520.1.
- Phosphoenolpyruvate [cytosol] + D-Fructose [periplasm] → D-Fructose 6-phosphate [cytosol] + Pyruvate [cytosol]. Fructose transport via PEP:Pyr PTS (f6p generating) (periplasm), encoded by (YP_001005532.1 and YP_001006051.1 and YP_001006052.1 and YP_001006053.1) or (YP_001005151.1 and YP_001005152.1 and YP_001005531.1 and YP_001005532.1 and YP_001006053.1).
- Phosphoenolpyruvate [cytosol] + D-Fructose [periplasm] → D-Fructose 1-phosphate [cytosol] + Pyruvate [cytosol]. D-fructose transport via PEP:Pyr PTS (periplasm), encoded by YP_001005532.1 and YP_001005755.1 and YP_001005757.1.
- D-Fructuronate [periplasm] + H+ [periplasm] ⇌ D-Fructuronate [cytosol] + H+ [cytosol]. D-fructuronate transport via proton symport, reversible (periplasm), encoded by YP_001005356.1.
- L-Fucose [periplasm] + H+ [periplasm] ⇌ L-Fucose [cytosol] + H+ [cytosol]. L-fucose transport via proton symport (periplasm), no gene assigned.
- Fumarate [periplasm] + 2 H+ [periplasm] → Fumarate [cytosol] + 2 H+ [cytosol]. Fumarate transport via proton symport (2 H) (periplasm), encoded by YP_001008207.1.
- Succinate [cytosol] + Fumarate [periplasm] ⇌ Fumarate [cytosol] + Succinate [periplasm]. Succinate:fumarate antiporter (periplasm), encoded by YP_001004726.1 or YP_001005186.1 or YP_001006970.1.
- 2 H+ [periplasm] + Succinate [periplasm] → 2 H+ [cytosol] + Succinate [cytosol]. Succinate transport via proton symport (2 H) (periplasm), encoded by YP_001008207.1.
- Succinate [cytosol] + Citrate [periplasm] → Citrate [cytosol] + Succinate [periplasm]. Citrate transport via succinate antiport (periplasm), encoded by YP_001006839.1.
- 3 H+ [periplasm] + Succinate [periplasm] → 3 H+ [cytosol] + Succinate [cytosol]. Succintate transport via proton symport (3 H) (periplasm), encoded by YP_001004726.1 or YP_001005186.1.
- Succinate [cytosol] + L-tartrate [periplasm] ⇌ L-tartrate [cytosol] + Succinate [periplasm]. Tartrate/succinate antiporter (periplasm), no gene assigned.
- Fumarate [periplasm] + 3 H+ [periplasm] → Fumarate [cytosol] + 3 H+ [cytosol]. Fumarate transport via proton symport (3 H) (periplasm), encoded by YP_001004726.1 or YP_001005186.1 or YP_001006970.1.
- ATP [cytosol] + H2O [cytosol] + Sn-Glycero-3-phosphocholine [periplasm] → ADP [cytosol] + Sn-Glycero-3-phosphocholine [cytosol] + H+ [cytosol] + Phosphate [cytosol]. Sn-glycerol-3-phosphocholine transport via ABC system (periplasm), encoded by YP_001004627.1 and YP_001004628.1 and YP_001004629.1 and YP_001004630.1.
- ATP [cytosol] + H2O [cytosol] + Sn-Glycero-3-phosphoethanolamine [periplasm] → ADP [cytosol] + Sn-Glycero-3-phosphoethanolamine [cytosol] + H+ [cytosol] + Phosphate [cytosol]. Sn-glycerol-3-phosphoethanolamine transport via ABC system (periplasm), encoded by YP_001004627.1 and YP_001004628.1 and YP_001004629.1 and YP_001004630.1.
- ATP [cytosol] + H2O [cytosol] + Glycerophosphoglycerol [periplasm] → ADP [cytosol] + Glycerophosphoglycerol [cytosol] + H+ [cytosol] + Phosphate [cytosol]. Sn-glycerol-3-phosphoglycerol transport via ABC system (periplasm), encoded by YP_001004627.1 and YP_001004628.1 and YP_001004629.1 and YP_001004630.1.
- ATP [cytosol] + H2O [cytosol] + Sn-Glycero-3-phospho-1-inositol [periplasm] → ADP [cytosol] + Sn-Glycero-3-phospho-1-inositol [cytosol] + H+ [cytosol] + Phosphate [cytosol]. Sn-glycerol-3-phosphoethanolamine transport via ABC system (periplasm), encoded by YP_001004627.1 and YP_001004628.1 and YP_001004629.1 and YP_001004630.1.
- ATP [cytosol] + H2O [cytosol] + Glycerophosphoserine [periplasm] → ADP [cytosol] + Glycerophosphoserine [cytosol] + H+ [cytosol] + Phosphate [cytosol]. Sn-glycerol-3-phosphoserine transport via ABC system (periplasm), encoded by YP_001004627.1 and YP_001004628.1 and YP_001004629.1 and YP_001004630.1.
- 2 Phosphate [cytosol] + D-Glucose 6-phosphate [periplasm] → D-Glucose 6-phosphate [cytosol] + 2 Phosphate [periplasm]. Glucose-6-phosphate transport via phosphate antiport (periplasm), no gene assigned.
- ATP [cytosol] + H2O [cytosol] + D-Galactose [periplasm] → ADP [cytosol] + D-Galactose [cytosol] + H+ [cytosol] + Phosphate [cytosol]. D-galactose transport via ABC system (periplasm) (EC 3.6.3.17), encoded by YP_001007002.1 and YP_001007003.1 and YP_001007004.1.
- D-Galactonate [periplasm] + H+ [periplasm] → D-Galactonate [cytosol] + H+ [cytosol]. D-galactonate transport via proton symport (periplasm), no gene assigned.
- Phosphoenolpyruvate [cytosol] + Galactitol [periplasm] → Galactitol 1-phosphate [cytosol] + Pyruvate [cytosol]. Galactitol transport via PEP:Pyr PTS (periplasm), no gene assigned.
- D-Galacturonate [periplasm] + H+ [periplasm] ⇌ D-Galacturonate [cytosol] + H+ [cytosol]. D-galacturonate transport via proton symport, reversible (periplasm), encoded by YP_001007249.1 or YP_001007530.1 or YP_001007864.1.
- 2 Phosphate [cytosol] + D-Glucosamine 6-phosphate [periplasm] → D-Glucosamine 6-phosphate [cytosol] + 2 Phosphate [periplasm]. D-Glucosamine 6-phosphate transport via phosphate antiport (periplasm), no gene assigned.
- Phosphoenolpyruvate [cytosol] + D-Glucosamine [periplasm] → D-Glucosamine 6-phosphate [cytosol] + Pyruvate [cytosol]. D-glucosamine transport via PEP:Pyr PTS (periplasm), encoded by (YP_001005532.1 and YP_001006051.1 and YP_001006052.1 and YP_001006053.1) or (YP_001005151.1 and YP_001005152.1 and YP_001005531.1 and YP_001005532.1 and YP_001006053.1).
- ATP [cytosol] + H2O [cytosol] + D-Glucose [periplasm] → ADP [cytosol] + D-Glucose [cytosol] + H+ [cytosol] + Phosphate [cytosol]. D-glucose transport via ABC system (periplasm) (EC 3.6.3.17), encoded by YP_001007002.1 and YP_001007003.1 and YP_001007004.1.
- D-Gluconate [periplasm] + H+ [periplasm] ⇌ D-Gluconate [cytosol] + H+ [cytosol]. D-gluconate transport via proton symport, reversible (periplasm), encoded by YP_001005356.1 or YP_001008165.1.
- Phosphoenolpyruvate [cytosol] + D-Glucose [periplasm] → D-Glucose 6-phosphate [cytosol] + Pyruvate [cytosol]. D-glucose transport via PEP:Pyr PTS (periplasm), encoded by (YP_001005530.1 and YP_001005532.1) or (YP_001005530.1 and YP_001005532.1 and YP_001005932.1) or (YP_001005530.1 and YP_001005531.1 and YP_001005532.1 and YP_001005932.1) or (YP_001005530.1 and YP_001005531.1 and YP_001005532.1 and YP_001006263.1) or (YP_001005532.1 and YP_001006051.1 and YP_001006052.1 and YP_001006053.1) or (YP_001005151.1 and YP_001005152.1 and YP_001005531.1 and YP_001005532.1 and YP_001006053.1).
- D-Glucarate [periplasm] + H+ [periplasm] ⇌ D-Glucarate [cytosol] + H+ [cytosol]. D-glucarate transport via proton symport, reversible (periplasm), no gene assigned.
- D-Glucuronate [periplasm] + H+ [periplasm] ⇌ D-Glucuronate [cytosol] + H+ [cytosol]. D-glucuronate transport via proton symport, reversible (periplasm), encoded by YP_001007249.1 or YP_001007530.1 or YP_001007864.1.
- ATP [cytosol] + H2O [cytosol] + L-Glutamine [periplasm] → ADP [cytosol] + L-Glutamine [cytosol] + H+ [cytosol] + Phosphate [cytosol]. L-glutamine transport via ABC system (periplasm) (EC 3.6.3.21), encoded by (YP_001005142.1 and YP_001007035.1 and YP_001007036.1) or (YP_001007034.1 and YP_001007035.1 and YP_001007036.1).
- ATP [cytosol] + H2O [cytosol] + L-Glutamate [periplasm] → ADP [cytosol] + L-Glutamate [cytosol] + H+ [cytosol] + Phosphate [cytosol]. L-glutamate transport via ABC system (periplasm) (EC 3.6.3.21), encoded by (YP_001007180.1 and YP_001007181.1 and YP_001007182.1 and YP_001007183.1) or (YP_001007180.1 and YP_001007181.1 and YP_001007183.1 and YP_001008324.1) or (YP_001007981.1 and YP_001007982.1 and YP_001007983.1 and YP_001007984.1).
- 4-Aminobutanoate [cytosol] + L-Glutamate [periplasm] ⇌ L-Glutamate [cytosol] + 4-Aminobutanoate [periplasm]. 4-aminobutyrate/glutamate antiport (periplasm), encoded by YP_001007847.1.
- L-Glutamate [periplasm] + H+ [periplasm] ⇌ L-Glutamate [cytosol] + H+ [cytosol]. L-glutamate transport via proton symport, reversible (periplasm), encoded by YP_001004691.1 or YP_001008188.1.
- L-Glutamate [periplasm] + Sodium [periplasm] → L-Glutamate [cytosol] + Sodium [cytosol]. Na+/glutamate symport (periplasm), encoded by YP_001004438.1.
- D-Glyceraldehyde [periplasm] ⇌ D-Glyceraldehyde [cytosol]. Glyceraldehyde facilitated diffusion (periplasm), encoded by YP_001004494.1.
- ATP [cytosol] + H2O [cytosol] + Glycine betaine [periplasm] → ADP [cytosol] + Glycine betaine [cytosol] + H+ [cytosol] + Phosphate [cytosol]. Glycine betaine transport via ABC system (periplasm), encoded by YP_001007051.1 and YP_001007052.1.
- Glycine betaine [periplasm] + H+ [periplasm] → Glycine betaine [cytosol] + H+ [cytosol]. Glycine betaine transport via proton symport (periplasm), encoded by YP_001007753.1.
- ATP [cytosol] + H2O [cytosol] + Glycerol 2-phosphate [periplasm] → ADP [cytosol] + Glycerol 2-phosphate [cytosol] + H+ [cytosol] + Phosphate [cytosol]. Sn-Glycerol 2-phosphate transport via ABC system (periplasm), no gene assigned.
- ATP [cytosol] + H2O [cytosol] + Glycerol 3-phosphate [periplasm] → ADP [cytosol] + Glycerol 3-phosphate [cytosol] + H+ [cytosol] + Phosphate [cytosol]. Sn-Glycerol 3-phosphate transport via ABC system (periplasm) (EC 3.6.3.20), encoded by YP_001004627.1 and YP_001004628.1 and YP_001004629.1 and YP_001004630.1.
- Phosphate [cytosol] + Glycerol 3-phosphate [periplasm] → Glycerol 3-phosphate [cytosol] + Phosphate [periplasm]. Glycerol-3-phosphate : phosphate antiporter (periplasm), encoded by YP_001004598.1.
- (R)-Glycerate [periplasm] + H+ [periplasm] ⇌ (R)-Glycerate [cytosol] + H+ [cytosol]. D-glycerate transport via proton symport, reversible (periplasm), no gene assigned.
- Glycolate [periplasm] + Sodium [periplasm] → Glycolate [cytosol] + Sodium [cytosol]. Glycolate transport via sodium symport (periplasm), encoded by YP_001004688.1.
- Glycerol [cytosol] ⇌ Glycerol [periplasm]. Glycerol transport via channel (periplasm), encoded by YP_001004494.1 (can also be spontaneous).
- Glycine [periplasm] + H+ [periplasm] → Glycine [cytosol] + H+ [cytosol]. Glycine transport in via proton symport (periplasm), encoded by YP_001004572.1 or YP_001006207.1.
- ATP [cytosol] + Reduced glutathione [cytosol] + H2O [cytosol] → ADP [cytosol] + H+ [cytosol] + Phosphate [cytosol] + Reduced glutathione [periplasm]. Glutathione export via ABC system (cytoplasm to periplasm), encoded by YP_001007303.1 or (YP_001005817.1 and YP_001005818.1).
- Guanine [periplasm] + H+ [periplasm] → Guanine [cytosol] + H+ [cytosol]. Guanine transport in via proton symport (periplasm), encoded by YP_001004437.1.
- H2O [periplasm] ⇌ H2O [cytosol]. H2O transport via diffusion (periplasm), encoded by YP_001007043.1 (can also be spontaneous).
- Hydrogen sulfide [cytosol] → Hydrogen sulfide [periplasm]. H2s transport (periplasm), spontaneous (no gene).
- H2 [periplasm] ⇌ H2 [cytosol]. Hydrogen transport diffusion (periplasm), spontaneous (no gene).
- 3-hydroxycinnamic acid [periplasm] + H+ [periplasm] ⇌ 3-hydroxycinnamic acid [cytosol] + H+ [cytosol]. 3-hydroxycinnamic acid transport via proton symport, reversible (periplasm), encoded by YP_001007411.1.
- H+ [periplasm] + Hexanoate (n-C6:0) [periplasm] ⇌ H+ [cytosol] + Hexanoate (n-C6:0) [cytosol]. Hexanoate transport via proton symport, reversible (periplasm), no gene assigned.
- ATP [cytosol] + H2O [cytosol] + L-Histidine [periplasm] → ADP [cytosol] + H+ [cytosol] + L-Histidine [cytosol] + Phosphate [cytosol]. L-histidine transport via ABC system (periplasm) (EC 3.6.3.21), encoded by (YP_001005638.1 and YP_001005639.1 and YP_001005640.1 and YP_001008374.1) or (YP_001007981.1 and YP_001007982.1 and YP_001007983.1 and YP_001007984.1).
- H+ [periplasm] + L-Histidine [periplasm] ⇌ H+ [cytosol] + L-Histidine [cytosol]. L-histidine reversible transport via proton symport (periplasm), encoded by YP_001005043.1.
- L-Homoserine [cytosol] + H+ [periplasm] → H+ [cytosol] + L-Homoserine [periplasm]. L-homoserineserine efflux via proton symport, encoded by YP_001004594.1 or YP_001007026.1.